AGORA2 Mycobacterium abscessus M94: Valine, leucine, and isoleucine metabolism
Organism: Mycobacterium abscessus M94
36 reactions and 70 genes.
Reactions are grouped by the subsystem they have in other AGORA2 strains.

1. (S)-2-methylbutanoyl-CoA:enzyme N6-(dihydrolipoyl)lysine S-(2-methylbutanoyl)transferase (2MEBCOADH), EC 2.3.1.168
   2-methylbutanoyl-CoA(4-) + dihydrolipoamide <-> S-(2-Methylbutanoyl)-dihydrolipoamide + CoA  (cytoplasm)
   Genes: S7W_RS08470
   MetaNetX MNXR80058

2. 3-methylbutanoyl-CoA:enzyme N6-(dihydrolipoyl)lysine (3MEBCOADH), EC 2.3.1.168
   dihydrolipoamide + Isovaleryl-CoA <-> S-(2-Methylbutanoyl)-dihydrolipoamide + CoA  (cytoplasm)
   Genes: S7W_RS08470
   MetaNetX MNXR80105

3. (S)-2-methylbutanoyl-coa[c]:acceptor 2,3-oxidoreductase (2MECOAOX), EC 1.3.8.1, 1.3.8.7, 1.3.99.12
   2-methylbutanoyl-CoA(4-) + FAD <-> 2-methylcrotonoyl-CoA(4-) + FADH2  (cytoplasm)
   Genes: S7W_RS11800 or S7W_RS04020
   MetaNetX MNXR81481

4. 3-hydroxyisobutyryl-CoA hydrolase (3HBCOAHL), EC 3.1.2.4
   (S)-3-Hydroxyisobutyryl-CoA + H2O -> 3-hydroxy-2-methylpropanoate + CoA + H+  (cytoplasm)
   Genes: S7W_RS11795
   MetaNetX MNXR32754

5. 3 hydroxyisobutyrate dehydrogenase (HIBD), EC 1.1.1.31
   3-hydroxy-2-methylpropanoate + NAD+ -> 2-methyl-3-oxopropanoate + H+ + NADH  (cytoplasm)
   Genes: S7W_RS11790 or S7W_RS07725 or S7W_RS11955 or S7W_RS18940 or S7W_RS23330 or S7W_RS18930 or S7W_RS21000
   MetaNetX MNXR2960

6. methylmalonate-semialdehyde dehydrogenase (MMSAD1), EC 1.2.1.27
   2-methyl-3-oxopropanoate + CoA + NAD+ -> CO2 + NADH + Propanoyl-CoA  (cytoplasm)
   Genes: S7W_RS11805
   MetaNetX MNXR3609

7. (S)-2-methylbutanoyl-CoA:oxygen 2,3-oxidoreductase (ACOAD20), EC 1.3.8.1
   2 2-methylbutanoyl-CoA(4-) + O2 -> 2 2-methylcrotonoyl-CoA(4-) + 2 H2O  (cytoplasm)
   Genes: S7W_RS09520 or S7W_RS23010 or S7W_RS04025 or S7W_RS08235 or S7W_RS10910 or S7W_RS12840 or S7W_RS17200 or S7W_RS09525 or S7W_RS04940 or S7W_RS19490 or S7W_RS08495 or S7W_RS17795 or S7W_RS18305 or S7W_RS12740 or S7W_RS11615 or S7W_RS14660 or S7W_RS04545 or S7W_RS21570 or S7W_RS09515 or S7W_RS12560
   MetaNetX MNXR79601

8. 3-Methylbutanoyl-CoA:(acceptor) 2,3-oxidoreductase (ACOAD8), EC 1.3.8.4
   FAD + Isovaleryl-CoA <-> 3-methylbut-2-enoyl-CoA(4-) + FADH2  (cytoplasm)
   Genes: S7W_RS07510 or S7W_RS21495 or S7W_RS21590 or S7W_RS14645
   MetaNetX MNXR81484

9. Methylcrotonyl-CoA carboxylase (MCCCr), EC 6.4.1.4
   3-methylbut-2-enoyl-CoA(4-) + ATP + Bicarbonate <-> trans-3-methylglutaconyl-CoA(5-) + ADP + H+ + phosphate  (cytoplasm)
   Genes: S7W_RS21500 or S7W_RS07505 or S7W_RS14655 or ((S7W_RS21505 or S7W_RS12800 or S7W_RS07500 or S7W_RS14650) and unknown gene)
   MetaNetX MNXR3438

10. (S)-3-Hydroxy-3-methylglutaryl-CoA hydro-lyase (MGCOAH), EC 4.2.1.18
   Hydroxymethylglutaryl-CoA <-> trans-3-methylglutaconyl-CoA(5-) + H2O  (cytoplasm)
   Genes: S7W_RS14665
   MetaNetX MNXR3519

11. acyl-CoA dehydrogenase (Isobutiryl-CoA) (ACOADH2), EC 1.3.8.1
   2 isobutyryl-CoA(4-) + O2 -> 2 2-Methylprop-2-enoyl-CoA + 2 H2O  (cytoplasm)
   Genes: S7W_RS04940 or S7W_RS19490 or S7W_RS12840 or S7W_RS09525 or S7W_RS17200 or S7W_RS17795 or S7W_RS18305 or S7W_RS12740 or S7W_RS08495 or S7W_RS04545 or S7W_RS11615 or S7W_RS14660 or S7W_RS12560 or S7W_RS21570 or S7W_RS09515
   MetaNetX MNXR428

12. 2-Methylpropanoyl-coa[c]:(acceptor) 2,3-oxidoreductase (IBCOAMPO), EC 1.3.8.1, 1.3.8.7, 1.3.99.12
   FAD + isobutyryl-CoA(4-) <-> 2-Methylprop-2-enoyl-CoA + FADH2  (cytoplasm)
   Genes: S7W_RS11800 or S7W_RS04020
   MetaNetX MNXR81485

13. dihydroxy-acid dehydratase (2,3-dihydroxy-3-methylbutanoate) (DHAD1), EC 4.2.1.9
   (R)-2,3-Dihydroxy-3-methylbutanoate -> 3-methyl-2-oxobutanoate + H2O  (cytoplasm)
   Genes: 1158135.4.3570.peg or 1158135.4.3667.peg
   MetaNetX MNXR68691

14. 3-methyl-2-oxobutanoate synthase (3MOBS), EC 2.3.3.13, 4.1.3.12
   3-Carboxy-3-hydroxy-4-methylpentanoate + CoA + H+ <-> 3-methyl-2-oxobutanoate + Acetyl-CoA + H2O  (cytoplasm)
   Genes: 1158135.4.946.peg
   MetaNetX MNXR3135

15. Valine Transaminase (VALTA), EC 2.6.1.42, 2.6.1.6
   2-Oxoglutarate + L-valine <-> 3-methyl-2-oxobutanoate + L-glutamate  (cytoplasm)
   Genes: 1158135.4.4673_18.peg
   KEGG R01214; MetaNetX MNXR96230

16. Isoleucine Transaminase (ILETA), EC 2.6.1.42
   2-Oxoglutarate + L-isoleucine <-> 3-methyl-2-oxopentanoate + L-glutamate  (cytoplasm)
   Genes: 1158135.4.4673_18.peg
   Rhea 24804; KEGG R02199; MetaNetX MNXR96228

17. Leucine Transaminase (LEUTA), EC 2.6.1.42, 2.6.1.6, 2.6.1.67
   2-Oxoglutarate + L-leucine <-> 4-methyl-2-oxopentanoate + L-glutamate  (cytoplasm)
   Genes: 1158135.4.4673_18.peg
   Rhea 18324; KEGG R01090; MetaNetX MNXR96229

18. 2-methylpropanoyl-coa[c]:enzyme N6-(dihydrolipoyl)lysine (DHLCOALT), EC 2.3.1.168
   dihydrolipoamide + isobutyryl-CoA(4-) <-> S-(2-Methylpropanoyl)-dihydrolipoamide + CoA  (cytoplasm)
   Genes: S7W_RS08470
   MetaNetX MNXR79575

19. (2R,3S)-3-methylmalate:NAD+ oxidoreductase (IPMD2)
   D-erythro-3-Methylmalate + NAD+ -> 2-Oxobutanoate + CO2 + NADH  (cytoplasm)
   Genes: 1158135.4.1949.peg

20. (S)-2-Aceto-2-hydroxybutanoate pyruvate-lyase (carboxylating) (ACHBPL), EC 2.2.1.6
   2-Oxobutanoate + Hydroxy ethyl Thiamin diphosphate <-> (S)-2-Aceto-2-hydroxybutanoate + Thiamine diphosphate  (cytoplasm)
   Genes: 1158135.4.1925_6.peg or 1158135.4.1926_7.peg
   MetaNetX MNXR79679

21. (S)-2-Aceto-2-hydroxybutanoate isomerase (2AHBUTI), EC 1.1.1.86, 5.4.99.3
   (S)-2-Aceto-2-hydroxybutanoate <-> (R)-3-Hydroxy-3-methyl-2-oxopentanoate  (cytoplasm)
   Genes: S7W_RS15035
   MetaNetX MNXR76597

22. (R)-2,3-Dihydroxy-3-methylpentanoate:NADP+ oxidoreductase (23DHMPO), EC 1.1.1.86
   (R)-2,3-Dihydroxy-3-methylpentanoate + NADP+ <-> (R)-3-Hydroxy-3-methyl-2-oxopentanoate + H+ + NADPH  (cytoplasm)
   Genes: S7W_RS15035
   MetaNetX MNXR83171

23. ketol-acid reductoisomerase (2-Acetolactate) (KARA2), EC 1.1.1.86
   (S)-2-Aceto-2-hydroxybutanoate + H+ + NADPH <-> (R)-2,3-Dihydroxy-3-methylpentanoate + NADP+  (cytoplasm)
   Genes: 1158135.4.1927.peg

24. Dihydroxy-acid dehydratase (2,3-dihydroxy-3-methylpentanoate) (DHAD2), EC 4.2.1.9
   (R)-2,3-Dihydroxy-3-methylpentanoate -> 3-methyl-2-oxopentanoate + H2O  (cytoplasm)
   Genes: 1158135.4.3570.peg or 1158135.4.3667.peg
   MetaNetX MNXR79704

25. pyruvatethiamin diphosphate acetaldehydetransferase (ACLS_a), EC 2.2.1.6
   H+ + Pyruvate + Thiamine diphosphate -> CO2 + Hydroxy ethyl Thiamin diphosphate  (cytoplasm)
   Genes: (S7W_RS15040 and S7W_RS15045) or S7W_RS03410 or (S7W_RS08465 and S7W_RS08460)
   MetaNetX MNXR73600

26. 2-Acetolactate pyruvate-lyase (carboxylating) (ACLS_b), EC 2.2.1.6
   (S)-2-Acetolactate + Thiamine diphosphate <-> Hydroxy ethyl Thiamin diphosphate + Pyruvate  (cytoplasm)
   Genes: 1158135.4.1925_6.peg or 1158135.4.1926_7.peg
   MetaNetX MNXR70454

27. Lipoamide synthase (LPAMS), EC 1.2.4.1
   S-Acetyldihydrolipoamide + Thiamine diphosphate -> Hydroxy ethyl Thiamin diphosphate + lipoamide  (cytoplasm)
   Genes: S7W_RS03410 or (S7W_RS08460 and S7W_RS08465)
   MetaNetX MNXR79609

28. 3-isopropylmalate dehydrogenase (EC 1.1.1.85) (IPMDr)
   3-Carboxy-2-hydroxy-4-methylpentanoate + NAD+ <-> 3-Carboxy-4-methyl-2-oxopentanoate + H+ + NADH  (cytoplasm)
   Genes: 1158135.4.1949.peg
   MetaNetX MNXR3132

29. 2-Oxo-4-methyl-3-carboxypentanoate decarboxylation (OMCDC), EC 1.1.1.85
   3-Carboxy-4-methyl-2-oxopentanoate + H+ -> 4-methyl-2-oxopentanoate + CO2  (cytoplasm)
   MetaNetX MNXR3962

30. 3-isopropylmalate dehydratase (IPPMIa), EC 4.2.1.33
   3-Carboxy-2-hydroxy-4-methylpentanoate <-> 2-Isopropylmaleate + H2O  (cytoplasm)
   Genes: 1158135.4.1958_15.peg or 1158135.4.1959_16.peg
   MetaNetX MNXR3134

31. 2-isopropylmalate hydratase (IPPMIb), EC 4.2.1.33
   2-Isopropylmaleate + H2O <-> 3-Carboxy-3-hydroxy-4-methylpentanoate  (cytoplasm)
   Genes: 1158135.4.1958_15.peg or 1158135.4.1959_16.peg
   MetaNetX MNXR3133

32. ketol-acid reductoisomerase (2,3-dihydroxy-3-methylbutanoate) (KARA1), EC 1.1.1.86
   (R)-2,3-Dihydroxy-3-methylbutanoate + NADP+ <-> (S)-2-Acetolactate + H+ + NADPH  (cytoplasm)
   Genes: 1158135.4.1927.peg
   MetaNetX MNXR69294

33. (S)-2-Acetolactate isomerase (ALACI), EC 5.4.99.3, 1.1.1.86
   (S)-2-Acetolactate <-> 2-Oxo-3-hydroxyisovalerate  (cytoplasm)
   Genes: 1158135.4.1927.peg
   MetaNetX MNXR74397

34. ketol-acid reductoisomerase (2,3-dihydroxy-3-methylbutanoate) (KARA3), EC 1.1.1.86
   (R)-2,3-Dihydroxy-3-methylbutanoate + NADP+ <-> 2-Oxo-3-hydroxyisovalerate + H+ + NADPH  (cytoplasm)
   Genes: 1158135.4.1927.peg
   MetaNetX MNXR74267

35. 2-Methylacetyl-CoA thiolase (MACCOAT), EC 2.3.1.16
   2-methylacetoacetyl-CoA(4-) + CoA -> Acetyl-CoA + Propanoyl-CoA  (cytoplasm)
   Genes: S7W_RS20995 or S7W_RS07930 or S7W_RS17205 or S7W_RS19735 or S7W_RS06110 or S7W_RS04165 or S7W_RS09490 or S7W_RS11820 or S7W_RS20930 or S7W_RS01635
   MetaNetX MNXR342

36. methylmalonate-semialdehyde dehydrogenase (malonic semialdehyde) (MMSAD3), EC 1.2.1.27
   CoA + 3-oxopropanoate + NAD+ -> Acetyl-CoA + CO2 + NADH  (cytoplasm)
   Genes: S7W_RS11805
   MetaNetX MNXR3607